Methionine and cysteine metabolism in Streptococcus agalactiae FSL S3 277
Subsystem of AGORA2 Streptococcus agalactiae FSL S3 277, a genome-scale metabolic model of Streptococcus agalactiae FSL S3 277, version 2.01. It holds 24 reactions and 32 genes.

1. homoserine O-trans-acetylase, EC 2.3.1.31
   Acetyl-CoA + L-homoserine <-> O-Acetyl-L-homoserine + CoA  (cytosol)

2. O-Acetyl-L-homoserine acetate-lyase, EC 2.5.1.49
   O-Acetyl-L-homoserine + Reduced thioredoxin + thiosulfate(2-) <-> Acetate + H+ + L-homocysteine + Sulfite + Oxidized thioredoxin  (cytosol)

3. cysteine synthase (Thiosulfate), EC 2.5.1.47
   O-Acetyl-L-serine + Reduced thioredoxin + thiosulfate(2-) <-> Acetate + L-cysteine + H+ + Sulfite + Oxidized thioredoxin  (cytosol)
   Genes: SAG0021_RS121435

4. Cysteine Desulfhydrase, EC 4.4.1.1
   L-cysteine + H2O -> Hydrogen sulfide + Ammonium + Pyruvate  (cytosol)
   Genes: SAG0021_RS116305 or WP_000568321.1

5. cysteine synthase, EC 2.5.1.47
   O-Acetyl-L-serine + Hydrogen sulfide -> Acetate + L-cysteine + H+  (cytosol)
   Genes: 1154781.3.409_5.peg

6. 3-sulfolactate bisulfite-lyase
   3-Sulfolactate <-> H+ + Pyruvate + Sulfite  (cytosol)
   Genes: SAG0021_RS122835 or WP_001116200.1

7. 3-Mercaptopyruvate:Cyanide Sulfurtransferase, EC 2.8.1.2
   3-mercaptopyruvate + Sulfite -> Pyruvate + thiosulfate(2-)  (cytosol)
   Genes: WP_000009965.1 or SAG0021_RS113750

8. L-methionine-S-oxide reductase, reversible, EC 1.8.4.13, 1.8.4.14
   L-Methionine Sulfoxide + Reduced thioredoxin <-> H2O + L-methionine + Oxidized thioredoxin  (cytosol)
   Genes: SAG0021_RS120970

9. Methionine Adenosyltransferase, EC 2.5.1.6
   ATP + H2O + L-methionine -> S-Adenosyl-L-methionine + phosphate + Diphosphate  (cytosol)
   Genes: SAG0021_RS113910 or SAG0021_RS120035

10. Methyltransferase, EC 2.1.1.-
   5 Methyltetrahydropteroyltri L glutamate + S-Adenosyl-L-homocysteine + H+ <-> S-Adenosyl-L-methionine + Tetrahydropteroyltri L glutamate  (cytosol)
   Genes: WP_000241574.1 or SAG0021_RS123290

11. S-adenosyl-L-methionine:S-adenosyl-L-methionine 3-amino-3-carboxypropyltransferase
   3 S-Adenosyl-L-methionine <-> 3 5-Methylthioadenosine + 4 H+ + Nicotianamine  (cytosol)
   Genes: SAG0021_RS121435

12. homocysteine S-methyltransferase, EC 2.1.1.10
   S-Adenosyl-L-methionine + L-homocysteine -> S-Adenosyl-L-homocysteine + H+ + L-methionine  (cytosol)
   Genes: 1154781.3.1045.peg

13. Adenosylhomocysteinase, EC 3.3.1.1
   S-Adenosyl-L-homocysteine + H2O <-> Adenosine + L-homocysteine  (cytosol)
   Genes: WP_000158738.1 or SAG0021_RS113170 or WP_000128169.1

14. Cystathionine Beta-Synthase, EC 4.2.1.22
   L-homocysteine + L-serine -> L-cystathionine + H2O  (cytosol)
   Genes: 1154781.3.409_5.peg

15. cystathionine b-lyase, EC 4.4.1.8
   L-cystathionine + H2O -> L-homocysteine + Ammonium + Pyruvate  (cytosol)
   Genes: 1154781.3.1477_18.peg

16. Homocysteine Methyltransferase, EC 2.1.1.10
   L-homocysteine + S-Methyl-L-methionine -> H+ + 2 L-methionine  (cytosol)
   Genes: WP_000532338.1 or SAG0021_RS118420

17. Methionine Synthase, EC 2.1.1.13
   5-Methyltetrahydrofolate + L-homocysteine -> H+ + L-methionine + 5,6,7,8-Tetrahydrofolate  (cytosol)

18. 5 methyltetrahydropteroyltriglutamate homocysteine S methyltransferase, EC 2.1.1.14
   5 Methyltetrahydropteroyltri L glutamate + L-homocysteine -> L-methionine + Tetrahydropteroyltri L glutamate  (cytosol)
   Genes: 1154781.3.1990_20.peg or 1154781.3.1991_20.peg or 1154781.3.7_18.peg

19. S-adenosylhomocysteine nucleosidase reversible, EC 3.2.2.9
   S-Adenosyl-L-homocysteine + H2O <-> Adenine + S-Ribosyl-L-homocysteine  (cytosol)
   Genes: SAG0021_RS121075 and SAG0021_RS121075

20. S-ribosylhomocysteine cleavage enzyme, EC 4.4.1.21
   S-Ribosyl-L-homocysteine -> 4,5-dihydroxy-2,3-pentanedione + L-homocysteine  (cytosol)
   Genes: SAG0021_RS121300

21. 3-Mercaptolactate:NAD+ Oxidoreductase, EC 1.1.1.27
   3-Mercaptolactate + NAD+ <-> H+ + 3-mercaptopyruvate + NADH  (cytosol)
   Genes: WP_000197053.1 or SAG0021_RS119285 or QOR44_RS04470 [WP_000127487.1] or SAG0021_RS114990

22. 3-Mercaptopyruvate Sulfurtransferase, EC 2.8.1.2
   hydrogen cyanide + 3-mercaptopyruvate -> H+ + Pyruvate + thiocyanate  (cytosol)
   Genes: WP_000009965.1 or SAG0021_RS113750

23. Serine acetyltransferase (EC 2.3.1.30)
   Acetyl-CoA + L-serine -> O-Acetyl-L-serine + CoA  (cytosol)
   Genes: 1154781.3.1528_1.peg

24. L-Serine Ammonia-Lyase Ec:4.3.1.17
   L-serine -> Ammonium + Pyruvate  (cytosol)
   Genes: SAG0021_RS117815 and SAG0021_RS117820

Genes: WP_000241574.1, SAG0021_RS123290, WP_000158738.1, SAG0021_RS113170, WP_000128169.1, SAG0021_RS121075, SAG0021_RS121435, SAG0021_RS116305, WP_000568321.1, 1154781.3.409_5.peg, 1154781.3.1477_18.peg, 1154781.3.1045.peg, WP_000532338.1, SAG0021_RS118420, WP_000009965.1, SAG0021_RS113750, WP_000197053.1, SAG0021_RS119285, QOR44_RS04470, SAG0021_RS114990, SAG0021_RS113910, SAG0021_RS120035, SAG0021_RS120970, 1154781.3.1990_20.peg, 1154781.3.1991_20.peg, 1154781.3.7_18.peg, SAG0021_RS121300, 1154781.3.1528_1.peg, SAG0021_RS122835, WP_001116200.1, SAG0021_RS117815, SAG0021_RS117820